Cardiolipin Biosynthesis CL(i-12:0/i-15:0/21:0/a-21:0) (PW597443)

Organism: Bos taurus
Category: Metabolic
Propagated by homology from PW412467

Reactions among these elements
1. Dihydroxyacetone phosphate + NADH => Glycerol 3-phosphate + NAD; catalyst: Glycerol-3-phosphate dehydrogenase [NAD(+)], cytoplasmic (GPD1)
2. Isododecanoyl-CoA + Glycerol 3-phosphate => Coenzyme A + LysoPA(i-12:0/0:0); catalyst: Glycerol-3-phosphate acyltransferase
3. LysoPA(i-12:0/0:0) + Isopentadecanoyl-CoA => PA(i-12:0/i-15:0) + Coenzyme A; catalyst: 1-Acyl-sn-glycerol-3-phosphate acyltransferase epsilon
4. Cytidine triphosphate + PA(i-12:0/i-15:0) => Pyrophosphate + CDP-DG(i-12:0/i-15:0); catalyst: Phosphatidate cytidylyltransferase 2
5. CDP-DG(i-12:0/i-15:0) + Glycerol 3-phosphate => PGP(i-12:0/i-15:0) + Cytidine monophosphate; catalyst: CDP-diacylglycerol--glycerol-3-phosphate 3-phosphatidyltransferase, mitochondrial

Proteins
Glycerol-3-phosphate dehydrogenase [NAD(+)], cytoplasmic (GPD1, Q5EA88); Glycerol-3-phosphate dehydrogenase [NAD(+)], cytoplasmic (GPD1, Q2HJE6); Phosphatidate cytidylyltransferase 2 (CDS2, A0JNC1); CDP-diacylglycerol--glycerol-3-phosphate 3-phosphatidyltransferase, mitochondrial (PGS1, Q2KJ28); Glycerol-3-phosphate acyltransferase; 1-Acyl-sn-glycerol-3-phosphate acyltransferase epsilon; Phosphatidylglycerophosphatase and protein-tyrosine phosphatase 1; Cardiolipin synthase

Genes in the diagram
GPAM, AGPAT4, PTPMT1, CRLS1

Metabolites
CDP-DG(i-12:0/i-15:0); Coenzyme A; Cytidine monophosphate; Cytidine triphosphate; Dihydroxyacetone phosphate; Glycerol 3-phosphate; Hydrogen Ion; Isododecanoyl-CoA; Isopentadecanoyl-CoA; LysoPA(i-12:0/0:0); NAD; NADH; PA(i-12:0/i-15:0); PG(16:0/16:0); PGP(i-12:0/i-15:0); Phosphate; Pyrophosphate; Water

Description
Cardiolipin (CL) is an important component of the inner mitochondrial membrane where it constitutes about 20% of the total lipid composition. It is essential for the optimal function of numerous enzymes that are involved in mitochondrial energy metabolism (Wikipedia). Cardiolipin biosynthesis occurs mainly in the mitochondria, but there also exists an alternative synthesis route for CDP-diacylglycerol that takes place in the endoplasmic reticulum. This second route may supplement this pathway. All membrane-localized enzymes are coloured dark green in the image. First, dihydroxyacetone phosphate (or glycerone phosphate) from glycolysis is used by the cytosolic enzyme glycerol-3-phosphate dehydrogenase [NAD(+)] to synthesize sn-glycerol 3-phosphate. Second, the mitochondrial outer membrane enzyme glycerol-3-phosphate acyltransferase esterifies an acyl-group to the sn-1 position of sn-glycerol 3-phosphate to form 1-acyl-sn-glycerol 3-phosphate (lysophosphatidic acid or LPA). Third, the enzyme 1-acyl-sn-glycerol-3-phosphate acyltransferase converts LPA into phosphatidic acid (PA or 1,2-diacyl-sn-glycerol 3-phosphate) by esterifying an acyl-group to the sn-2 position of the glycerol backbone. PA is then transferred to the inner mitochondrial membrane to continue cardiolipin synthesis. Fourth, magnesium-dependent phosphatidate cytidylyltransferase catalyzes the conversion of PA into CDP-diacylglycerol. Fifth, CDP-diacylglycerol--glycerol-3-phosphate 3-phosphatidyltransferase synthesizes phosphatidylglycerophosphate (PGP). Sixth, phosphatidylglycerophosphatase and protein-tyrosine phosphatase dephosphorylates PGP to form phosphatidylglycerol (PG). Last, cardiolipin synthase catalyzes the synthesis of cardiolipin by transferring a phosphatidyl group from a second CDP-diacylglycerol to PG. It requires a divalent metal cation cofactor.